Eubacterium rectale ATCC 33656 (vivarium-collective/Rebekahs_Rotation_Project): Cell wall biosynthesis
Organism: Agathobacter rectalis ATCC 33656
53 reactions and 18 genes.

1. CDP-glycerol polyglycerophosphate glycerophosphotransferase
   N-Acetyl-beta-D-mannosaminyl-1,4-N-acetyl-D- glucosaminyldiphosphoundecaprenol + 45 CDPglycerol ⇌ 45 CMP + 45 H+ + Prenol-45n teichoic acid  (cytoplasm)

2. D-alanine-polyphosphoribitol ligase
   45 D-alanine + 45 ATP + Prenol-45n teichoic acid → 45 AMP + 45 H2O + 45 Diphosphate + Prenol-45n teichoic acid-alanine substituted  (cytoplasm)

3. Teichoic acid D-alanine substituted export
   Peptidoglycan polymer (n-1 subunits) + Prenol-45n teichoic acid-alanine substituted ⇌ glycerol teichoic acid (n=45), linked, D-ala substituted + Undecaprenyl phosphate  (cytoplasm)
   Genes: 515619.16.peg.2525

4. UDP-N-acetylglucosamine:undecaprenylphosphate N-acetylglucosamine -1-phosphate transferase, EC 2.7.8.33
   UDP-N-acetyl-alpha-D-glucosamine(2-) + Undecaprenyl phosphate → UMP + Undecaprenyl diphospho N-acetyl-glucosamine  (cytoplasm)

5. Minor teichoic acid synthesis (n=30)
   H2O + 30 UDP-N-acetyl-D-galactosamine(2-) + 30 UDPglucose ⇌ minor teichoic acid (acetylgalactosamine glucose phosphate, n=30) + 30 UDP + 30 UMP  (cytoplasm)

6. phospho-N-acetylmuramoyl-pentapeptide-transferase (gamma-glutamate), EC 2.7.8.13
   UDP-N-acetylmuramoyl-L-alanyl-gamma-D-glutamyl-L-lysyl-D-alanyl-D-alanine + Undecaprenyl phosphate → Undecaprenyl-diphospho-N-acetylmuramoyl-L-alanyl-gamma-D-glutamyl-L-lysyl-D-alanyl-D-alanine + UMP  (cytoplasm)
   Genes: 515619.16.peg.1188

7. UDP-N-acetylglucosamine-N-acetylmuramyl-(pentapeptide)pyrophosphoryl-undecaprenol N-acetylglucosamine transferase, EC 2.4.1.227
   Undecaprenyl-diphospho-N-acetylmuramoyl-L-alanyl-gamma-D-glutamyl-L-lysyl-D-alanyl-D-alanine + UDP-N-acetyl-alpha-D-glucosamine(2-) → H+ + Undecaprenyl-diphospho-N-acetylmuramoyl-(N-acetylglucosamine)-L-alanyl-gamma-D-glutamyl-L-lysyl-D-alanyl-D-alanine + UDP  (cytoplasm)
   Genes: 515619.16.peg.46

8. glutamine synthetase (uaaGgla), EC 6.3.1.2
   ATP + Ammonium + Undecaprenyl-diphospho-N-acetylmuramoyl-(N-acetylglucosamine)-L-alanyl-gamma-D-glutamyl-L-lysyl-D-alanyl-D-alanine → ADP + H+ + phosphate + Undecaprenyl-diphospho-N-acetylmuramoyl-(N-acetylglucosamine)-L-alanyl-D-isoglutaminyl-L-lysyl-D-alanyl-D-alanine  (cytoplasm)
   Genes: 515619.16.peg.2318

9. phospho-N-acetylmuramoyl-pentapeptide-transferase (meso-2,6-diaminopimelate), EC 2.7.8.13
   Undecaprenyl phosphate + UDP-N-acetylmuramoyl-L-alanyl-D-glutamyl-meso-2,6-diaminopimeloyl-D-alanyl-D-alanine → Undecaprenyl-diphospho-N-acetylmuramoyl-L-alanyl-D-glutamyl-meso-2,6-diaminopimeloyl-D-alanyl-D-alanine + UMP  (cytoplasm)
   Genes: 515619.16.peg.1188

10. UDP-N-acetylglucosamine-N-acetylmuramyl-(pentapeptide)pyrophosphoryl-undecaprenol N-acetylglucosamine transferase, EC 2.4.1.227
   UDP-N-acetyl-alpha-D-glucosamine(2-) + Undecaprenyl-diphospho-N-acetylmuramoyl-L-alanyl-D-glutamyl-meso-2,6-diaminopimeloyl-D-alanyl-D-alanine → H+ + Undecaprenyl-diphospho-N-acetylmuramoyl-(N-acetylglucosamine)-L-ala-D-glu-meso-2,6-diaminopimeloyl-D-ala-D-ala + UDP  (cytoplasm)
   Genes: 515619.16.peg.46

11. glutamine synthetase (uaagmda), EC 6.3.1.2
   ATP + Ammonium + Undecaprenyl-diphospho-N-acetylmuramoyl-(N-acetylglucosamine)-L-ala-D-glu-meso-2,6-diaminopimeloyl-D-ala-D-ala → ADP + H+ + phosphate + Undecaprenyl-diphospho-N-acetylmuramoyl-(N-acetylglucosamine)-L-alanyl-D-glutaminyl-meso-2,6-diaminopimeloyl-D-alanyl-D-alanine  (cytoplasm)
   Genes: 515619.16.peg.2318

12. Peptidoglycan subunit synthesis
   Peptidoglycan polymer (n-1 subunits) + H+ + Undecaprenyl-diphospho-N-acetylmuramoyl-(N-acetylglucosamine)-L-ala-D-glu-meso-2,6-diaminopimeloyl-D-ala-D-ala → Peptidoglycan polymer (n subunits) + CO2 + Undecaprenyl diphosphate  (cytoplasm)
   Genes: 515619.16.peg.2871 or 515619.16.peg.641

13. undecaprenyl-diphosphatase, EC 3.6.1.27
   H2O + Undecaprenyl diphosphate → H+ + phosphate + Undecaprenyl phosphate  (cytoplasm)
   Genes: 515619.16.peg.1683

14. Teichoic acid glucose substituted export
   Peptidoglycan polymer (n-1 subunits) + Prenol-45n teichoic acid-glucose substituted ⇌ glycerol teichoic acid (n=45), linked, glucose substituted + Undecaprenyl phosphate  (cytoplasm)
   Genes: 515619.16.peg.2525

15. Teichoic acid unsubstituted export
   Peptidoglycan polymer (n-1 subunits) + Prenol-45n teichoic acid ⇌ glycerol teichoic acid (n=45), linked, unsubstituted + Undecaprenyl phosphate  (cytoplasm)
   Genes: 515619.16.peg.2525

16. Polyglycerol-phosphate alpha-glucosyltransferase
   Prenol-45n teichoic acid + 45 UDPglucose ⇌ 45 H+ + Prenol-45n teichoic acid-glucose substituted + 45 UDP  (cytoplasm)

17. glucosamine-1-phosphate N-acetyltransferase, EC 2.3.1.157
   Acetyl-CoA + D-Glucosamine 1-phosphate → N-Acetyl-D-glucosamine 1-phosphate + CoA + H+  (cytoplasm)
   Genes: 657318.4.peg.1488

18. glutamine synthetase (uaaAgld), EC 6.3.1.2
   ATP + Ammonium + Undecaprenyl-diphospho-N-acetylmuramoyl-(N-acetylglucosamine)-L-alanyl-D-glutamyl-L-lysyl-D-alanyl-D-alanine → ADP + H+ + phosphate + Undecaprenyl-diphospho-N-acetylmuramoyl-(N-acetylglucosamine)-L-alanyl-D-glutaminyl-L-lysyl-D-alanyl-D-alanine  (cytoplasm)
   Genes: 515619.16.peg.2318

19. Hexadecanoyl(palmitoyl)-glycerol-3-phosphate O-acyltransferase
   Glycerol 3-phosphate + fa6coa,Iso-C16:0 CoA Isohexadecanoyl-CoA ⇌ 1-hexadecanoyl-sn-glycerol 3-phosphate + CoA  (cytoplasm)
   Genes: (515619.16.peg.1834 or 515619.16.peg.2095) and 515619.16.peg.1355

20. isoheptadecanoyl-UDP-glucosyltransferase (monoglucosyl)
   1,2-Diisoheptadecanoyl-sn-glycerol + UDPglucose ⇌ H+ + Monoglucosyl-1,2 diisoheptadecanoylglycerol + UDP  (cytoplasm)
   Genes: 515619.16.peg.1833

21. isoheptadecanoyl-UDP-glucosyltransferase (diglucosyl)
   Monoglucosyl-1,2 diisoheptadecanoylglycerol + UDPglucose ⇌ Diglucosyl-1,2 diisoheptadecanoylglycerol + H+ + UDP  (cytoplasm)
   Genes: 515619.16.peg.1833

22. isoheptadecanoyl-lipoteichoic acid synthesis (n=24), linked, unsubstituted, EC 2.7.8.12
   24 CDPglycerol + Diglucosyl-1,2 diisoheptadecanoylglycerol ⇌ 24 CMP + 24 H+ + Isoheptadecanoyllipoteichoic acid (n=24), linked, unsubstituted  (cytoplasm)

23. Isoheptadecanoyl-lipoteichoic acid synthesis n=24 linked glucose substituted
   Isoheptadecanoyllipoteichoic acid (n=24), linked, unsubstituted + 24 UDPglucose ⇌ 24 H+ + Isoheptadecanoyllipoteichoic acid (n=24), linked, glucose substituted + 24 UDP  (cytoplasm)

24. Isoheptadecanoyl-lipoteichoic acid synthesis n=24 unlinked D-alanine substituted
   24 D-alanine + 24 ATP + Isoheptadecanoyllipoteichoic acid (n=24), linked, unsubstituted → 24 AMP + 24 H2O + Isoheptadecanoyllipoteichoic acid (n=24), linked, D-alanine substituted + 24 Diphosphate  (cytoplasm)

25. isoheptadecanoyl-lipoteichoic acid synthesis (n=24), linked, N-acetylglucosamine substituted, EC 2.7.8.-
   Isoheptadecanoyllipoteichoic acid (n=24), linked, unsubstituted + 24 UDP-N-acetyl-alpha-D-glucosamine(2-) ⇌ 24 H+ + Isoheptadecanoyllipoteichoic acid (n=24), linked, N-acetyl-D-glucosamine + 24 UDP  (cytoplasm)

26. isopentadecanoyl-UDP-glucosyltransferase (monoglucosyl)
   1,2-Diisopentadecanoyl-sn-glycerol + UDPglucose ⇌ H+ + Monoglucosyl-1,2 diisopentadecanoylglycerol + UDP  (cytoplasm)
   Genes: 515619.16.peg.1833

27. isopentadecanoyl-UDP-glucosyltransferase (diglucosyl)
   Monoglucosyl-1,2 diisopentadecanoylglycerol + UDPglucose ⇌ Diglucosyl-1,2 diisopentadecanoylglycerol + H+ + UDP  (cytoplasm)
   Genes: 515619.16.peg.1833

28. isotetradecanoyl-UDP-glucosyltransferase (monoglucosyl)
   1,2-Diisotetradecanoyl-sn-glycerol + UDPglucose ⇌ H+ + Monoglucosyl-1,2 diisotetradecanoylglycerol + UDP  (cytoplasm)
   Genes: 515619.16.peg.1833

29. isotetradecanoyl-UDP-glucosyltransferase (diglucosyl)
   Monoglucosyl-1,2 diisotetradecanoylglycerol + UDPglucose ⇌ Diglucosyl-1,2 diisotetradecanoylglycerol + H+ + UDP  (cytoplasm)
   Genes: 515619.16.peg.1833

30. isohexadecanoyl-UDP-glucosyltransferase (monoglucosyl)
   1,2-Diisohexadecanoyl-sn-glycerol + UDPglucose ⇌ H+ + Monoglucosyl-1,2 diisohexadecanoylglycerol + UDP  (cytoplasm)
   Genes: 515619.16.peg.1833

31. isohexadecanoyl-UDP-glucosyltransferase (diglucosyl)
   Monoglucosyl-1,2 diisohexadecanoylglycerol + UDPglucose ⇌ Diglucosyl-1,2 diisohexadecanoylglycerol + H+ + UDP  (cytoplasm)
   Genes: 515619.16.peg.1833

32. Myristoyl-UDP-glucosyltransferase monoglucosyl
   1,2-Diacyl-sn-glycerol (ditetradecanoyl, n-C14:0) + UDPglucose ⇌ H+ + Monoglucosyl-1,2 dimyristoylglycerol + UDP  (cytoplasm)
   Genes: 515619.16.peg.1833

33. Myristoyl-UDP-glucosyltransferase diglucosyl
   Monoglucosyl-1,2 dimyristoylglycerol + UDPglucose ⇌ Diglucosyl-1,2 dimyristoylglycerol + H+ + UDP  (cytoplasm)
   Genes: 515619.16.peg.1833

34. phosphoglucosamine mutase, EC 5.4.2.10
   D-Glucosamine 1-phosphate ⇌ D-Glucosamine 6-phosphate  (cytoplasm)
   Genes: 657318.4.peg.2340

35. Palmitoyl-UDP-glucosyltransferase monoglucosyl
   1,2-Diacyl-sn-glycerol (dihexadecanoyl, n-C16:0) + UDPglucose ⇌ H+ + Monoglucosyl-1,2 dipalmitoylglycerol + UDP  (cytoplasm)
   Genes: 515619.16.peg.1833

36. Palmitoyl-UDP-glucosyltransferase diglucosyl
   Monoglucosyl-1,2 dipalmitoylglycerol + UDPglucose ⇌ Diglucosyl-1,2 dipalmitoylglycerol + H+ + UDP  (cytoplasm)
   Genes: 515619.16.peg.1833

37. Stearoyl-glycerol-3-phosphate O-acyltransferase
   Glycerol 3-phosphate + Stearoyl-CoA (n-C18:0CoA) → 1-octadecanoyl-sn-glycerol 3-phosphate + CoA  (cytoplasm)
   Genes: (515619.16.peg.1834 or 515619.16.peg.2095) and 515619.16.peg.1355

38. Stearoyl-UDP-glucosyltransferase monoglucosyl
   1,2-Diacyl-sn-glycerol (dioctadecanoyl, n-C18:0) + UDPglucose → H+ + Monoglucosyl-1,2 distearoylglycerol + UDP  (cytoplasm)
   Genes: 515619.16.peg.1833

39. Stearoyl-UDP-glucosyltransferase diglucosyl
   Monoglucosyl-1,2 distearoylglycerol + UDPglucose → Diglucosyl-1,2 distearoylglycerol + H+ + UDP  (cytoplasm)
   Genes: 515619.16.peg.1833

40. stearoyl-lipoteichoic acid synthesis (n=24), linked, unsubstituted, EC 2.7.8.12
   24 CDPglycerol + Diglucosyl-1,2 distearoylglycerol ⇌ 24 CMP + 24 H+ + Stearoyllipoteichoic acid (n=24), linked, unsubstituted  (cytoplasm)

41. Stearoyl-lipoteichoic acsd synthesis n=24 linked glucose substituted
   Stearoyllipoteichoic acid (n=24), linked, unsubstituted + 24 UDPglucose ⇌ 24 H+ + Stearoyllipoteichoic acid (n=24), linked, glucose substituted + 24 UDP  (cytoplasm)

42. Stearoyl-lipoteichoic acid synthesis n=24 unlinked D-alanine substituted
   24 D-alanine + 24 ATP + Stearoyllipoteichoic acid (n=24), linked, unsubstituted → 24 AMP + 24 H2O + 24 Diphosphate + Stearoyllipoteichoic acid (n=24), linked, D-alanine substituted  (cytoplasm)

43. stearoyl-lipoteichoic acid synthesis (n=24), linked, N-acetylglucosamine substituted, EC 2.7.8.-
   Stearoyllipoteichoic acid (n=24), linked, unsubstituted + 24 UDP-N-acetyl-alpha-D-glucosamine(2-) ⇌ 24 H+ + Stearoyllipoteichoic acid (n=24), linked, N-acetyl-D-glucosamine + 24 UDP  (cytoplasm)

44. Tetradecanoyl-CoA(myristoyl)-glycerol-3-phosphate O-acyltransferase
   Glycerol 3-phosphate + Tetradecanoyl-CoA (n-C14:0CoA) ⇌ 1-tetradecanoyl-sn-glycerol 3-phosphate + CoA  (cytoplasm)
   Genes: (515619.16.peg.1834 or 515619.16.peg.2095) and 515619.16.peg.1355

45. anteisoheptadecanoyl-lipoteichoic acid synthesis (n=24), linked, unsubstituted, EC 2.7.8.12
   24 CDPglycerol + Diglucosyl-1,2 dianteisoheptadecanoylglycerol ⇌ Anteisoheptadecanoyllipoteichoic acid (n=24), linked, unsubstituted + 24 CMP + 24 H+  (cytoplasm)

46. Anteisoheptadecanoyl-lipoteichoic acid synthesis n=24 linked glucose substituted
   Anteisoheptadecanoyllipoteichoic acid (n=24), linked, unsubstituted + 24 UDPglucose ⇌ Anteisoheptadecanoyllipoteichoic acid (n=24), linked, glucose substituted + 24 H+ + 24 UDP  (cytoplasm)

47. Anteisoheptadecanoyl-lipoteichoic acid synthesis n=24 unlinked D-alanine substituted
   Anteisoheptadecanoyllipoteichoic acid (n=24), linked, unsubstituted + 24 D-alanine + 24 ATP → Anteisoheptadecanoyllipoteichoic acid (n=24), linked, D-alanine substituted + 24 AMP + 24 H2O + 24 Diphosphate  (cytoplasm)

48. anteisoheptadecanoyl-lipoteichoic acid synthesis (n=24), linked, N-acetylglucosamine substituted, EC 2.7.8.-
   Anteisoheptadecanoyllipoteichoic acid (n=24), linked, unsubstituted + 24 UDP-N-acetyl-alpha-D-glucosamine(2-) ⇌ Anteisoheptadecanoyllipoteichoic acid (n=24), linked, N-acetyl-D-glucosamine + 24 H+ + 24 UDP  (cytoplasm)

49. UDP-N-acetylenolpyruvoylglucosamine reductase, EC 1.1.1.158
   H+ + NADPH + UDP-N-acetyl-3-O-(1-carboxyvinyl)-D-glucosamine → NADP+ + UDP-N-acetylmuramate  (cytoplasm)
   Genes: 515619.16.peg.634

50. UDP-N-acetylmuramoyl-L-alanine synthetase, EC 6.3.2.8
   L-alanine + ATP + UDP-N-acetylmuramate → ADP + H+ + phosphate + UDP-N-acetylmuramoyl-L-alanine  (cytoplasm)
   Genes: 515619.16.peg.407

51. UDP-N-acetylmuramoyl-L-alanyl-D-glutamate synthetase, EC 6.3.2.9
   ATP + D-Glutamate + UDP-N-acetylmuramoyl-L-alanine → ADP + H+ + phosphate + UDP-N-acetylmuramoyl-L-alanyl-D-glutamate  (cytoplasm)
   Genes: 515619.16.peg.2060

52. UDP-N-acetylmuramoyl-L-alanyl-D-glutamyl-meso-2,6-diaminopimelate synthetase, EC 6.3.2.13
   meso-2,6-Diaminoheptanedioate + ATP + UDP-N-acetylmuramoyl-L-alanyl-D-glutamate → ADP + H+ + phosphate + UDP-N-acetylmuramoyl-L-alanyl-D-gamma-glutamyl-meso-2,6-diaminopimelate  (cytoplasm)
   Genes: 515619.16.peg.1335

53. UDP-N-acetylmuramoyl-L-alanyl-D-glutamyl-meso-2,6-diaminopimeloyl-D-alanyl-D-alanine synthetase, EC 6.3.2.15
   D-Alanyl-D-alanine + ATP + UDP-N-acetylmuramoyl-L-alanyl-D-gamma-glutamyl-meso-2,6-diaminopimelate → ADP + H+ + phosphate + UDP-N-acetylmuramoyl-L-alanyl-D-glutamyl-meso-2,6-diaminopimeloyl-D-alanyl-D-alanine  (cytoplasm)
   Genes: 515619.16.peg.2681

Genes: 657318.4.peg.1488, 515619.16.peg.2318, 515619.16.peg.1834, 515619.16.peg.2095, 515619.16.peg.1355, 515619.16.peg.1833, 515619.16.peg.1188, 515619.16.peg.2871, 515619.16.peg.641, 657318.4.peg.2340, 515619.16.peg.2525, 515619.16.peg.1335, 515619.16.peg.46, 515619.16.peg.2060, 515619.16.peg.407, 515619.16.peg.634, 515619.16.peg.1683, 515619.16.peg.2681